Amino Acid Metabolism in an organism or community that the file does not name
Subsystem of SRR9274862.asm1 (Gibbons-Lab/2021_microbiome_course_data), a genome-scale metabolic model of an organism or community that the file does not name. It holds 40 reactions and 24 genes.
The model file names no subsystems; reactions are grouped by the subsystem or pathway that their identifiers have in BiGG, VMH, KEGG or MetaCyc, so a group may be only a fragment of its pathway.

- (S)-2-Acetolactate -> 2-Oxo-3-hydroxyisovalerate in the cytosol. 2-Acetolactate methylmutase, encoded by k141_78_21.
- (R)-2,3-Dihydroxy-3-methylbutanoate + Nicotinamide adenine dinucleotide phosphate <-> 2-Oxo-3-hydroxyisovalerate + H+ + Nicotinamide adenine dinucleotide phosphate - reduced in the cytosol. (R)-2,3-Dihydroxy-3-methylbutanoate:NADP+ oxidoreductase, encoded by k141_78_21.
- 2 methylbutyraldehyde + H2O + Nicotinamide adenine dinucleotide <-> 2 methyl butanoic acid + 2 H+ + Nicotinamide adenine dinucleotide - reduced in the cytosol. 2 methylbutanal dehydrogenase acid forming, no gene assigned.
- (S)-2-Acetolactate + Thiamine diphosphate <-> Hydroxy ethyl Thiamin diphosphate + Pyruvate in the cytosol. Acetolactate synthase (EC 2.2.1.6), encoded by k141_71_14.
- O-Acetyl-L-serine + Reduced thioredoxin + Thiosulfate -> Acetate + L-Cysteine + Sulfite + Oxidized thioredoxin + H+ in the cytosol. O3-Acetyl-L-serine acetate-lyase (adding hydrogen sulfide), encoded by k141_10_2.
- 2-Oxoglutarate + L-Cysteine -> L-Glutamate + Mercaptopyruvate in the cytosol. Aspartate transaminase, encoded by k141_44_51.
- Ala L glu L + H2O <-> L-Alanine + L-Glutamate in the cytosol. Aminopeptidase, encoded by k141_43_27.
- L-Alanine + H2O + Nicotinamide adenine dinucleotide -> H+ + Nicotinamide adenine dinucleotide - reduced + Ammonium + Pyruvate in the cytosol. L-alanine dehydrogenase (EC 1.4.1.1), encoded by k141_72_62.
- Ala L asp L + H2O <-> L-Alanine + L-Aspartate in the cytosol. Aminopeptidase, encoded by k141_43_27.
- H2O + H+ + Met L ala L C8H16N2O3S <-> L-Alanine + L-Methionine in the cytosol. Aminopeptidase, encoded by k141_43_27.
- Gly asp L + H2O <-> L-Aspartate + Glycine in the cytosol. Aminopeptidase, encoded by k141_43_27.
- L-Aspartate + ATP + L-Citrulline -> AMP + N(omega)-(L-Arginino)succinate + Diphosphate + H+ in the cytosol. Argininosuccinate synthase, reversible, encoded by k141_25_29.
- Gly asn L + H2O <-> L-Asparagine + Glycine in the cytosol. Aminopeptidase, encoded by k141_43_27.
- Gly glu L + H2O <-> L-Glutamate + Glycine in the cytosol. Aminopeptidase, encoded by k141_43_27.
- N2-Acetyl-L-ornithine + L-Glutamate <-> N-Acetyl-L-glutamate + Ornithine in the cytosol. Ornithine transacetylase (EC 2.3.1.35), encoded by k141_25_24.
- Carbamoyl phosphate + Ornithine <-> L-Citrulline + H+ + Phosphate in the cytosol. Ornithine carbamoyltransferase, encoded by k141_25_27.
- Gly pro L C7H12N2O3 + H2O -> Glycine + H+ + L-Proline in the cytosol. Aminopeptidase, encoded by k141_43_27.
- H2O + Proline-histidine-glutamine tripeptide -> L-Glutamate + L-Histidine + L-Proline in the cytosol. Aminopeptidase, encoded by k141_43_27.
- H2O + Serine-glutamine-glycine tripeptide -> L-Glutamate + Glycine + L-Serine in the cytosol. Aminopeptidase, encoded by k141_43_27.
- 2 ATP + L-Glutamine + H2O + Bicarbonate -> 2 ADP + Carbamoyl phosphate + L-Glutamate + 2 H+ + Phosphate in the cytosol. Carbamoyl-phosphate synthase (glutamine-hydrolysing), encoded by k141_30_26 and k141_30_27.
- 5-O-(1-Carboxyvinyl)-3-phosphoshikimate -> Chorismate + Phosphate in the cytosol. Chorismate synthase, encoded by k141_72_41.
- O-Acetyl-L-serine + L-Homocysteine -> Acetate + L-Cystathionine + H+ in the cytosol. Cystathionine gamma-lyase, encoded by k141_10_3.
- 2-Dehydro-3-deoxy-D-arabino-heptonate 7-phosphate -> 3-Dehydroquinate + Phosphate in the cytosol. 3-dehydroquinate synthase, encoded by k141_72_42.
- ATP + L-Homoserine -> ADP + O-Phospho-L-homoserine + H+ in the cytosol. Homoserine kinase, encoded by k141_44_40.
- 3-Carboxy-2-hydroxy-4-methylpentanoate + Nicotinamide adenine dinucleotide -> (2S)-2-isopropyl-3-oxosuccinate + H+ + Nicotinamide adenine dinucleotide - reduced in the cytosol. 3-isopropylmalate dehydrogenase, encoded by k141_60_68.
- (2S)-2-isopropyl-3-oxosuccinate + H+ -> 4-Methyl-2-oxopentanoate + CO2 in the cytosol. (2S)-2-isopropyl-3-oxosuccinate decarboxylation (spontaneous), no gene assigned.
- L-Histidinol + Nicotinamide adenine dinucleotide -> H+ + L-Histidinal + Nicotinamide adenine dinucleotide - reduced in the cytosol. L-Histidinol NAD oxidoreductase, encoded by k141_48_36.
- H2O + L-Histidinal + Nicotinamide adenine dinucleotide -> 2 H+ + L-Histidine + Nicotinamide adenine dinucleotide - reduced in the cytosol. L-Histidinal NAD oxidoreductase, encoded by k141_48_36.
- S-Adenosyl-L-homocysteine + H+ + 5 Methyltetrahydropteroyltri L glutamate C25H36N8O12 <-> S-Adenosyl-L-methionine + Tetrahydropteroyltri L glutamate C24H34N8O12 in the cytosol. 5-methyltetrahydropteroyltriglutamate methyltransferase, encoded by k141_13_6.
- Glyceraldehyde 3-phosphate + L-Glutamine + Alpha-D-Ribose 5-phosphate -> L-Glutamate + 3 H2O + H+ + Phosphate + Pyridoxal 5'-phosphate in the cytosol. Pyridoxal-5-phosphate synthase, encoded by k141_10_14 and k141_10_15.
- Glyceraldehyde 3-phosphate + L-Glutamine + D-Ribulose 5-phosphate -> L-Glutamate + 3 H2O + H+ + Phosphate + Pyridoxal 5'-phosphate in the cytosol. Pyridoxal-5-phosphate synthase, encoded by k141_10_14.
- H2O + 1-(5-Phosphoribosyl)-ATP -> Diphosphate + 1-(5-Phosphoribosyl)-AMP + H+ in the cytosol. Phosphoribosyl-ATP pyrophosphatase, encoded by k141_46_10.
- 2-Methylbutanoyl-CoA + Phosphate -> 2 methylbutanoyl p + Coenzyme A in the cytosol. 2 oxobutanoyl coa phosphotransacetylation, encoded by k141_34_69.
- 2 methylbutanoyl p + ADP -> 2 methyl butanoic acid + ATP in the cytosol. 2 methylbutanoyl p acyl kinase, encoded by k141_34_68.
- Isovaleryl-CoA + Phosphate -> Coenzyme A + Isovaleryl phosphate in the cytosol. Isovaleryl coa phosphotransacetylation, encoded by k141_34_69.
- ADP + Isovaleryl phosphate -> 3 methylbutanoic acid + ATP in the cytosol. Isovaleryl p acyl kinase, encoded by k141_34_68.
- Isobutyryl-CoA + Phosphate -> Coenzyme A + Isobutyryl phosphate in the cytosol. Isobutyryl phosphotransacetylase, encoded by k141_34_69.
- ADP + Isobutyryl phosphate -> 2 methylpropanoic acid + ATP in the cytosol. Isobutyryl p acyl kinase, encoded by k141_34_68.
- 2 methylpropanoic acid [cytosol] + H+ [cytosol] <-> 2 methylpropanoic acid [extracellular space] + H+ [extracellular space]. 2 methylpropanoic acid transport H symport, no gene assigned.
- H2O + L-Threonine O-3-phosphate <-> Phosphate + L-Threonine in the cytosol. Phospho-threonine phosphatase, encoded by k141_24_35.